L-lactaldehyde degradation (anaerobic) in an organism or community that the file does not name
Subsystem of Cecum.out.p_ctg.gfa.seq.fa.len.circular.fa.085 (ParkinsonLab/ChickenGIT_modeling), a genome-scale metabolic model of an organism or community that the file does not name. It holds 4 reactions and 1 gene.

1. 1,2-Ethanediol:NAD+ oxidoreductase, EC 1.1.1.77
   NAD + 1,2-Ethanediol <-> H+ + NADH + Glycolaldehyde  (cytosol)
   Genes: Cecum_out_p_ctg_gfa_seq_fa_len_circular__919852_918704

2. Propane-1,2-diol:NAD+ oxidoreductase, EC 1.1.1.77
   NAD + 1,2-Propanediol <-> H+ + NADH + L-Lactaldehyde  (cytosol)
   Genes: Cecum_out_p_ctg_gfa_seq_fa_len_circular__919852_918704

3. (S)-Propane-1,2-diol:NAD+ oxidoreductase, EC 1.1.1.77
   NAD + (2S)-propane-1,2-diol <-> H+ + NADH + L-Lactaldehyde  (cytosol)
   Genes: Cecum_out_p_ctg_gfa_seq_fa_len_circular__919852_918704

4. (R)-Propane-1,2-diol:NAD+ oxidoreductase, EC 1.1.1.77
   NAD + (R)-1,2-Propanediol <-> H+ + NADH + D-Lactaldehyde  (cytosol)
   Genes: Cecum_out_p_ctg_gfa_seq_fa_len_circular__919852_918704